Pathway: Cationic antimicrobial peptide (CAMP) resistance - Rhodoferax sp. BAB1
KEGG pathway rhob01503
Organism: Rhodoferax sp. BAB1 (Prokaryotes > Bacteria > Betaproteobacteria > Rhodoferax)
Derived from the reference map by orthology, which does not show that the pathway is active here.
Only part of this genome's gene assignments is listed here.
Class: Human Diseases > Drug resistance: antimicrobial

Cationic antimicrobial peptides (CAMPs) play an important role in host defense against microbial infection and are key components of the innate immune response. These are found among all classes of life ranging from prokaryotes to humans. In addition to the natural peptides, thousands of synthetic variants have been produced. CAMPs weaken the integrity of the bacterial inner and outer membranes and subsequently kill bacterial cells. On the other hand, bacteria have developed a number of mechanisms against CAMPs. These resistance mechanisms include decreased affinity to CAMPs by substitution of anionic cell surface constituents with cationic molecules; biosynthesis and crosslinking of cell envelope components; external trapping mechanisms that bind or neutralize the CAMPs by direct secretion of proteins, or the release of CAMPs binding molecules from the host cell surface; membrane efflux pumps; and production of peptidases.

[Interactions and regulation (reference wiring, genes placed by orthology)]
lpxA activates KDO2-lipid A.

[Genes]
lpxA (HTY51_05765): UDP-N-acetylglucosamine acyltransferase [K00677; EC 2.3.1.129]
HTY51_17620: thiol:disulfide interchange protein DsbA/DsbL [K03673; EC 1.8.4.15]
HTY51_03470: DegQ family serine endoprotease [K04771; EC 3.4.21.107]
